Path2Models BMID000000141211: Folate biosynthesis
Organism: Staphylococcus lugdunensis (strain HKU09-01)
25 reactions and 28 genes.
The model assigns no subsystems; reactions are grouped by the KEGG pathway of their KEGG reaction, so a group may be only a fragment of its pathway. Arrows are two-way because the pipeline did not curate directions.

1. dihydrofolate:NAD+ oxidoreductase (MNXR14999_i), EC 1.5.1.3
   H(+) + NADH(2-) + folate ⇌ dihydrofolate(2-) + NAD(+)  (intracellular)
   Genes: SLGD_01519

2. 5,6,7,8-tetrahydrofolate:NAD+ oxidoreductase (MNXR14705_i), EC 1.5.1.3
   H(+) + NADH(2-) + dihydrofolate(2-) ⇌ (6S)-5,6,7,8-tetrahydrofolate + NAD(+)  (intracellular)
   Genes: SLGD_01519

3. 5,6,7,8-tetrahydrofolate:NAD+ oxidoreductase (MNXR14706_i), EC 1.5.1.3
   2 H(+) + 2 NADH(2-) + folate ⇌ (6S)-5,6,7,8-tetrahydrofolate + 2 NAD(+)  (intracellular)
   Genes: SLGD_01519

4. 5,6,7,8-tetrahydrofolate:NADP+ oxidoreductase (MNXR1561_i), EC 1.5.1.3
   H(+) + dihydrofolate(2-) + NADPH ⇌ NADP(+) + (6S)-5,6,7,8-tetrahydrofolate  (intracellular)
   Genes: SLGD_01519 or MetaCyc_GHG4_1516_MONOMER

5. dihydrofolate:NADP+ oxidoreductase (MNXR2269_i), EC 1.5.1.3
   H(+) + NADPH + folate ⇌ dihydrofolate(2-) + NADP(+)  (intracellular)
   Genes: SLGD_01519

6. 7,8-dihydropteroate:L-glutamate ligase (ADP-forming) (MNXR32670_i), EC 6.3.2.12, 6.3.2.17
   H(+) + dihydrofolate(2-) + ADP + phosphate ⇌ ATP + L-glutamate + 7,8-dihydropteroate  (intracellular)
   Genes: SLGD_01266 or MetaCyc_GHG4_1263_MONOMER

7. 2-amino-4-hydroxy-6-hydroxymethyl-7,8-dihydropteridine-diphosphate:4-aminobenzoate 2-amino-4-hydroxydihydropteridine-6-methenyltransferase (MNXR55231_i), EC 2.5.1.15
   2-Amino-4-hydroxy-6-hydroxymethyl-7,8-dihydropteridine diphosphate + 4-aminobenzoate ⇌ diphosphate(3-) + 7,8-dihydropteroate  (intracellular)
   Genes: SLGD_02394 or MetaCyc_GHG4_2391_MONOMER

8. 2-amino-4-hydroxy-6-hydroxymethyl-7,8-dihydropteridine:4-aminobenzoate 2-amino-4-hydroxydihydropteridine-6-methenyltransferase (MNXR1587_i), EC 2.5.1.15
   H2O + 7,8-dihydropteroate ⇌ 4-aminobenzoate + 2-amino-6-(hydroxymethyl)-7,8-dihydropteridin-4-ol  (intracellular)
   Genes: SLGD_02394

9. ATP:2-amino-4-hydroxy-6-hydroxymethyl-7,8-dihydropteridine 6'-pyrophosphotransferase (MNXR55638_i), EC 2.7.6.3
   H(+) + 2-Amino-4-hydroxy-6-hydroxymethyl-7,8-dihydropteridine diphosphate + AMP ⇌ ATP + 2-amino-6-(hydroxymethyl)-7,8-dihydropteridin-4-ol  (intracellular)
   Genes: SLGD_02392 or MetaCyc_GHG4_2389_MONOMER

10. 2-amino-4-hydroxy-6-(D-erythro-1,2,3-trihydroxypropyl)-7,8-dihydropteridine glycolaldehyde-lyase (MNXR1567_i), EC 4.1.2.25
   7,8-dihydroneopterin ⇌ glycolaldehyde + 2-amino-6-(hydroxymethyl)-7,8-dihydropteridin-4-ol  (intracellular)
   Genes: SLGD_02393 or MetaCyc_GHG4_2390_MONOMER

11. 4-amino-4-deoxychorismate pyruvate-lyase (MNXR467_i), EC 4.1.3.38
   H(+) + pyruvate + 4-aminobenzoate ⇌ 4-amino-4-deoxychorismate(1-)  (intracellular)
   Genes: SLGD_02119 or MetaCyc_GHG4_2118_MONOMER

12. chorismate:L-glutamine aminotransferase (MNXR30623_i), EC 2.6.1.85
   chorismate(2-) + L-glutamine zwitterion ⇌ 4-amino-4-deoxychorismate(1-) + L-glutamate  (intracellular)
   Genes: SLGD_02120 or SLGD_02121 or MetaCyc_GHG4_2119_MONOMER or MetaCyc_GHG4_2120_MONOMER

13. Tetrahydrofolyl-[Glu](n):L-glutamate gamma-ligase (ADP-forming) (MNXR36005_i), EC 6.3.2.17
   Tetrahydrofolyl-[Glu](n) + ATP + L-glutamate ⇌ Tetrahydrofolyl-[Glu](n) + ADP + phosphate  (intracellular)
   Genes: SLGD_01266

14. Tetrahydrofolate:L-glutamate gamma-ligase (ADP-forming) (MNXR55940_i), EC 6.3.2.17
   ATP + (6S)-5,6,7,8-tetrahydrofolate + L-glutamate ⇌ a tetrahydrofolate-glutamate + ADP + phosphate  (intracellular)
   Genes: SLGD_01266

15. GTP 8,9-lyase (cyclic pyranopterin monophosphate-forming) (MNXR61132_i), EC 4.1.99.18
   H2O + GTP ⇌ diphosphate(3-) + cyclic pyranopterin monophosphate hydrate  (intracellular)
   Genes: SLGD_00751 or SLGD_00757

16. R09395 (MNXR61133_i)
   cyclic pyranopterin monophosphate hydrate + 2 a sulfur acceptor ⇌ Molybdopterin  (intracellular)
   Genes: SLGD_00754 or SLGD_00755

17. R04638 (MNXR1717_i), EC 3.6.1.-, 3.6.1.n4
   H2O + 7,8-dihydroneopterin 3'-triphosphate(4-) ⇌ H(+) + diphosphate(3-) + 7,8-dihydroneopterin 3'-phosphate(2-)  (intracellular)

18. R04621 (MNXR1716_i), EC 3.6.1.-
   phosphate + 7,8-dihydroneopterin ⇌ 7,8-dihydroneopterin 3'-phosphate(2-) + H2O  (intracellular)

19. 5,6,7,8-tetrahydrofolate:NADP+ oxidoreductase (MNXR14707_i), EC 1.5.1.3
   2 H(+) + 2 NADPH + folate ⇌ 2 NADP(+) + (6S)-5,6,7,8-tetrahydrofolate  (intracellular)
   Genes: SLGD_01519

20. 7-aminomethyl-7-carbaguanine:NADP+ oxidoreductase (MNXR8748_i), EC 1.7.1.13
   3 H(+) + 7-cyano-7-deazaguanine + 2 NADPH ⇌ 7-ammoniomethyl-7-deazaguanine + 2 NADP(+)  (intracellular)
   Genes: SLGD_02104 or MetaCyc_GHG4_2103_MONOMER

21. 7-carboxy-7-carbaguanine:ammonia ligase (ADP-forming) (MNXR19155_i), EC 6.3.4.20
   H(+) + H2O + 7-cyano-7-deazaguanine + ADP + phosphate ⇌ NH4(+) + ATP + 7-carboxy-7-deazaguanine  (intracellular)
   Genes: SLGD_02122

22. 6-carboxy-5,6,7,8-tetrahydropterin ammonia-lyase (MNXR61298_i), EC 4.3.99.3
   H(+) + 6-carboxy-5,6,7,8-tetrahydropterin ⇌ NH4(+) + 7-carboxy-7-deazaguanine  (intracellular)
   Genes: SLGD_02124

23. 2-Amino-4-hydroxy-6-(erythro-1,2,3-trihydroxypropyl) dihydropteridine triphosphate phosphohydrolase (alkaline optimum) (MNXR603_i), EC 3.1.3.1
   3 H2O + 7,8-dihydroneopterin 3'-triphosphate(4-) ⇌ 2 H(+) + 3 phosphate + 7,8-dihydroneopterin  (intracellular)
   Genes: SLGD_00339

24. 2-amino-4-hydroxy-6-(erythro-1,2,3-trihydroxypropyl) dihydropteridine triphosphate lyase (MNXR4511_i), EC 4.2.3.12
   H(+) + triphosphate(4-) + 6-pyruvoyl-5,6,7,8-tetrahydropterin ⇌ H(+) + 7,8-dihydroneopterin 3'-triphosphate(4-)  (intracellular)
   Genes: SLGD_00250 or SLGD_02123 or MetaCyc_GHG4_250_MONOMER

25. 7,8-dihydroneopterin 3'-triphosphate acetaldehyde-lyase (6-carboxy-5,6,7,8-tetrahydropterin and triphosphate-forming) (MNXR19140_i), EC 4.1.2.50
   H(+) + H2O + 7,8-dihydroneopterin 3'-triphosphate(4-) ⇌ 2 H(+) + 6-carboxy-5,6,7,8-tetrahydropterin + triphosphate(4-) + acetaldehyde  (intracellular)
   Genes: SLGD_00250 or SLGD_02123

Genes: SLGD_01519, MetaCyc_GHG4_1516_MONOMER, SLGD_02120, SLGD_02121, MetaCyc_GHG4_2119_MONOMER, MetaCyc_GHG4_2120_MONOMER, SLGD_02119, MetaCyc_GHG4_2118_MONOMER, SLGD_01266, MetaCyc_GHG4_1263_MONOMER, SLGD_02394, MetaCyc_GHG4_2391_MONOMER, SLGD_02392, MetaCyc_GHG4_2389_MONOMER, SLGD_02393, MetaCyc_GHG4_2390_MONOMER, SLGD_00339, SLGD_00250, SLGD_02123, MetaCyc_GHG4_250_MONOMER, SLGD_00751, SLGD_00757, SLGD_00754, SLGD_00755, SLGD_02124, SLGD_02122, SLGD_02104, MetaCyc_GHG4_2103_MONOMER